Cardiolipin Biosynthesis CL(8:0/10:0/a-13:0/i-18:0) (SMP0304480)

Organism: Mus musculus
Category: Metabolite Pathway / Metabolic

Summary
Cardiolipin (CL) is an important component of the inner mitochondrial membrane where it constitutes about 20% of the total lipid composition. It is essential for the optimal function of numerous enzymes that are involved in mitochondrial energy metabolism (Wikipedia). Cardiolipin biosynthesis occurs mainly in the mitochondria, but there also exists an alternative synthesis route for CDP-diacylglycerol that takes place in the endoplasmic reticulum. This second route may supplement this pathway. All membrane-localized enzymes are coloured dark green in the image. First, dihydroxyacetone phosphate (or glycerone phosphate) from glycolysis is used by the cytosolic enzyme glycerol-3-phosphate dehydrogenase [NAD(+)] to synthesize sn-glycerol 3-phosphate. Second, the mitochondrial outer membrane enzyme glycerol-3-phosphate acyltransferase esterifies an acyl-group to the sn-1 position of sn-glycerol 3-phosphate to form 1-acyl-sn-glycerol 3-phosphate (lysophosphatidic acid or LPA). Third, the enzyme 1-acyl-sn-glycerol-3-phosphate acyltransferase converts LPA into phosphatidic acid (PA or 1,2-diacyl-sn-glycerol 3-phosphate) by esterifying an acyl-group to the sn-2 position of the glycerol backbone. PA is then transferred to the inner mitochondrial membrane to continue cardiolipin synthesis. Fourth, magnesium-dependent phosphatidate cytidylyltransferase catalyzes the conversion of PA into CDP-diacylglycerol. Fifth, CDP-diacylglycerol--glycerol-3-phosphate 3-phosphatidyltransferase synthesizes phosphatidylglycerophosphate (PGP). Sixth, phosphatidylglycerophosphatase and protein-tyrosine phosphatase dephosphorylates PGP to form phosphatidylglycerol (PG). Last, cardiolipin synthase catalyzes the synthesis of cardiolipin by transferring a phosphatidyl group from a second CDP-diacylglycerol to PG. It requires a divalent metal cation cofactor.

References
PMID 3027100, PMID 3755721, PMID 3015943, PMID 1721057, PMID 16682971, PMID 16141072